One subsystem of Nostoc-punctiforme (paromita98/RECONSTRUCTION-OF-GENOME-SCALE-METABOLIC-MODEL), a genome-scale metabolic model of Nostoc punctiforme: 7 reactions and 3 genes.

1. ATP:nicotinamide-nucleotide adenylyltransferase, EC 2.7.7.18
   ATP + Nicotinamide ribonucleotide ⇌ PPi + NAD  (cytosol)

2. Nicotinamide amidohydrolase, EC 3.5.1.19
   H2O + Nicotinamide → NH3 + Niacin  (cytosol)
   Genes: NC_010628_1_1588152_1586698

3. Nicotinate D-ribonucleotide:diphosphate phosphoribosyltransferase, EC 6.3.4.21, 2.4.2.11
   PRPP + Niacin → PPi + Nicotinate ribonucleotide  (cytosol)
   Genes: NC_010628_1_7063286_7064545

4. ATP:nicotinamide-nucleotide adenylyltransferase, EC 2.7.7.18
   ATP + Nicotinate ribonucleotide ⇌ PPi + Deamido-NAD  (cytosol)

5. deamido-NAD+:ammonia ligase (AMP-forming), EC 6.3.5.1
   NH3 + ATP + Deamido-NAD → PPi + 2 H+ + NAD + AMP  (cytosol)
   Genes: NC_010628_1_7066111_7067766

6. Deamido-NAD+:L-glutamine amido-ligase (AMP-forming), EC 6.3.5.1
   H2O + ATP + L-Glutamine + Deamido-NAD → PPi + 2 H+ + NAD + L-Glutamate + AMP  (cytosol)
   Genes: NC_010628_1_7066111_7067766

7. nicotinic acid mononucleotide pyrophosphorylase, EC 6.3.4.21, 2.4.2.11
   H2O + ATP + PRPP + Niacin → PPi + Phosphate + H+ + ADP + Nicotinate ribonucleotide  (cytosol)
   Genes: NC_010628_1_7063286_7064545

Genes: NC_010628_1_7066111_7067766, NC_010628_1_1588152_1586698, NC_010628_1_7063286_7064545

Subsystem: NAD salvage pathway V (PNC V cycle)